SRR22360833_bin.26 (ParkinsonLab/Chicken_microbiome): Transport, Mitochondrial
Organism: an organism or community that the file does not name
6 reactions.
The model file names no subsystems; reactions are grouped by the subsystem or pathway that their identifiers have in BiGG, VMH, KEGG or MetaCyc, so a group may be only a fragment of its pathway.

1. THRt2
   H+ [extracellular space] + L-Threonine [extracellular space] <=> H+ [cytosol] + L-Threonine [cytosol]

2. TYRt6, EC 2.A.3.1.-
   H+ [extracellular space] + L-Tyrosine [extracellular space] <=> H+ [cytosol] + L-Tyrosine [cytosol]

3. PHEt6, EC 2.A.3.1.-
   H+ [extracellular space] + L-Phenylalanine [extracellular space] <=> H+ [cytosol] + L-Phenylalanine [cytosol]

4. L-asparagine transport in via proton symport
   H+ [extracellular space] + L-Asparagine [extracellular space] <=> H+ [cytosol] + L-Asparagine [cytosol]

5. L-tryptophan transport in via proton symport, EC 2.A.3.1.-
   H+ [extracellular space] + L-Tryptophan [extracellular space] <=> H+ [cytosol] + L-Tryptophan [cytosol]

6. Lysine transporter
   H+ [extracellular space] + L-Lysine [extracellular space] <=> H+ [cytosol] + L-Lysine [cytosol]